Methane metabolism in Escherichia coli KTE147
Subsystem of AGORA2 Escherichia coli KTE147, a genome-scale metabolic model of Escherichia coli KTE147, version 2.01. It holds 5 reactions and 5 genes.

- D-arabino-6-Phospho-hex-3-ulose <=> D-Fructose 6-phosphate in the cytosol. 6-phospho-3-hexuloisomerase (EC 5.3.1.27), encoded by A313_RS11455 or WP_001149573.1.
- alpha,beta-Dihydroxyethyl-ThDP + formaldehyde <=> glycerone + H+ + Thiamine diphosphate in the cytosol. alpha,beta-Dihydroxyethyl-TPP:formaldehyde glycolaldehydetransferase, encoded by WP_000006831.1.
- formaldehyde + D-xylulose 5-phosphate(2-) <=> glycerone + Glyceraldehyde 3-phosphate in the cytosol. D-Xylulose-5-phosphate:formaldehyde glycolaldehydetransferase, encoded by WP_000006831.1.
- hydroxymethylglutathione + NAD+ <=> S-formylglutathionate(1-) + H+ + NADH in the cytosol. formaldehyde dehydrogenase (EC 1.1.1, 1.1.1.284), encoded by WP_000842102.1 or A313_RS05255.
- S-(hydroxymethyl)glutathione(1-) + NADP+ <=> S-formylglutathionate(1-) + H+ + NADPH in the cytosol. S-(hydroxymethyl)glutathione:NADP+ oxidoreductase (EC 1.1.1.284), encoded by WP_000842102.1 or A313_RS05255.